Steroid biosynthesis in Niallia circulans
Subsystem of Bacillus_SEED_model (itsamit/GCM), a genome-scale metabolic model of Niallia circulans. It holds 3 reactions and 2 genes.
The model file names no subsystems; reactions are grouped by the subsystem or pathway that their identifiers have in BiGG, VMH, KEGG or MetaCyc, so a group may be only a fragment of its pathway.

1. rxn07312 (rxn07312_c0), EC 2.1.1.41
   S-Adenosyl-L-methionine + Cycloartenol <=> S-Adenosyl-homocysteine + H+ + 24-Methylenecycloartanol  (cytosol_0)
   Genes: fig|6666666.1052199.peg.347

2. S-Adenosyl-L-methionine:zymosterol C-methyltransferase (rxn03063_c0), EC 2.1.1.41
   S-Adenosyl-L-methionine + Zymosterol <=> S-Adenosyl-homocysteine + H+ + Fecosterol  (cytosol_0)
   Genes: fig|6666666.1052199.peg.347

3. cholesterol ester acylhydrolase (rxn01066_c0), EC 3.1.1.13
   H2O + Cholesterol ester <=> Carboxylic + H+ + Cholesterol  (cytosol_0)
   Genes: fig|6666666.1052199.peg.3006